One subsystem of 521097.5 (emmamglass/ProbioticsAndWomensHealth), a genome-scale metabolic model of Capnocytophaga ochracea DSM 7271: 3 reactions and 3 genes.
The model file names no subsystems; reactions are grouped by the subsystem or pathway that their identifiers have in BiGG, VMH, KEGG or MetaCyc, so a group may be only a fragment of its pathway.
Identifiers like coc:Coch_1685 are KEGG genes, often of other species, which seem to stand in for this genome's matching genes.

1. L-Homocysteine Hydrogen-Sulfide-Lyase (Deaminating; 2-Oxobutanoate-Forming), EC 4.4.1.2
   H2O + Homocysteine → NH3 + H+ + 2-Oxobutyrate + H2S  (cytosol)
   Genes: coc:Coch_1685

2. 3'-Phospho-5'-Adenylyl Sulfate 3'-Phosphohydrolase, EC 3.1.3.7
   H2O + 3-phosphoadenylylsulfate → Phosphate + APS  (cytosol)
   Genes: coc:Coch_1856

3. Phosphoadenylyl-Sulfate Reductase (Thioredoxin), EC 1.8.4.8
   3-phosphoadenylylsulfate + trdrd ⇌ Adenosine 3-5-bisphosphate + H+ + Sulfite + trdox  (cytosol)
   Genes: coc:Coch_1226

Genes: coc:Coch_1685, coc:Coch_1856, coc:Coch_1226

Subsystem: Sulfur metabolism